A KEGG organism pathway
Organism: Lactiplantibacillus plantarum 16 (Prokaryotes > Bacteria > Bacilli > Lactiplantibacillus)
Derived from the reference map by orthology, which does not show that the pathway is active here.

Reactions
2-Oxo-3-hydroxy-4-phosphobutanoate <=> O-Phospho-4-hydroxy-L-threonine. O-Phospho-4-hydroxy-L-threonine + 2-Oxoglutarate <=> 2-Oxo-3-hydroxy-4-phosphobutanoate + L-Glutamate (R05085, EC 2.6.1.52). Catalysed by phosphoserine aminotransferase: Lp16_0185.
O-Phospho-4-hydroxy-L-threonine => 4-Hydroxy-L-threonine. O-Phospho-4-hydroxy-L-threonine + H2O <=> 4-Hydroxy-L-threonine + Orthophosphate (R05086, EC 4.2.3.1). Catalysed by threonine synthase: Lp16_2174.
Pyridoxal => Pyridoxal phosphate. ATP + Pyridoxal <=> ADP + Pyridoxal phosphate (R00174, EC 2.7.1.35). Catalysed by pyridoxine kinase: Lp16_0686.
Pyridoxine => Pyridoxine phosphate. ATP + Pyridoxine <=> ADP + Pyridoxine phosphate (R01909, EC 2.7.1.35). Catalysed by pyridoxine kinase: Lp16_0686.
Pyridoxamine => Pyridoxamine phosphate. ATP + Pyridoxamine <=> ADP + Pyridoxamine phosphate (R02493, EC 2.7.1.35). Catalysed by pyridoxine kinase: Lp16_0686.

This pathway is Vitamin B6 metabolism - Lactiplantibacillus plantarum 16.
KEGG pathway lpz00750
Class: Metabolism > Metabolism of cofactors and vitamins
